Cardiolipin Biosynthesis CL(8:0/13:0/a-15:0/18:0) (SMP0306995)

Organism: Mus musculus
Category: Metabolite Pathway / Metabolic

Summary:
Cardiolipin (CL) is an important component of the inner mitochondrial membrane where it constitutes about 20% of the total lipid composition. It is essential for the optimal function of numerous enzymes that are involved in mitochondrial energy metabolism (Wikipedia). Cardiolipin biosynthesis occurs mainly in the mitochondria, but there also exists an alternative synthesis route for CDP-diacylglycerol that takes place in the endoplasmic reticulum. This second route may supplement this pathway. All membrane-localized enzymes are coloured dark green in the image. First, dihydroxyacetone phosphate (or glycerone phosphate) from glycolysis is used by the cytosolic enzyme glycerol-3-phosphate dehydrogenase [NAD(+)] to synthesize sn-glycerol 3-phosphate. Second, the mitochondrial outer membrane enzyme glycerol-3-phosphate acyltransferase esterifies an acyl-group to the sn-1 position of sn-glycerol 3-phosphate to form 1-acyl-sn-glycerol 3-phosphate (lysophosphatidic acid or LPA). Third, the enzyme 1-acyl-sn-glycerol-3-phosphate acyltransferase converts LPA into phosphatidic acid (PA or 1,2-diacyl-sn-glycerol 3-phosphate) by esterifying an acyl-group to the sn-2 position of the glycerol backbone. PA is then transferred to the inner mitochondrial membrane to continue cardiolipin synthesis. Fourth, magnesium-dependent phosphatidate cytidylyltransferase catalyzes the conversion of PA into CDP-diacylglycerol. Fifth, CDP-diacylglycerol--glycerol-3-phosphate 3-phosphatidyltransferase synthesizes phosphatidylglycerophosphate (PGP). Sixth, phosphatidylglycerophosphatase and protein-tyrosine phosphatase dephosphorylates PGP to form phosphatidylglycerol (PG). Last, cardiolipin synthase catalyzes the synthesis of cardiolipin by transferring a phosphatidyl group from a second CDP-diacylglycerol to PG. It requires a divalent metal cation cofactor.

References:
PMID 3027100, PMID 3755721, PMID 3015943, PMID 1721057, PMID 16682971, PMID 16141072